Path2Models BMID000000142039: Fatty acid biosynthesis
Organism: Renibacterium salmoninarum (strain ATCC 33209 / DSM 20767 / JCM 11484 / NBRC 15589 / NCIMB 2235)
22 reactions and 16 genes.
The model assigns no subsystems; reactions are grouped by the KEGG pathway of their KEGG reaction, so a group may be only a fragment of its pathway. Arrows are two-way because the pipeline did not curate directions.

reaction | equation | compartment | EC | gene rule | PMID
R07763 | H(+) + 3-Oxostearoyl-[acp] + NADPH ⇌ 3-Hydroxyoctadecanoyl-[acp] + NADP(+) | intracellular | 1.1.1.100 | RSal33209_1807 or RSal33209_2071 or RSal33209_2098 or RSal33209_2130 or RSal33209_3061 | -
(3R)-3-Hydroxypalmitoyl-[acyl-carrier-protein]:NADP+ oxidoreductase | H(+) + 3-oxopalmitoyl-[acyl-carrier protein] + NADPH ⇌ (3R)-3-Hydroxypalmitoyl-[acyl-carrier protein] + NADP(+) | intracellular | 1.1.1.100, 2.3.1.85, 2.3.1.86 | RSal33209_1807 or RSal33209_2071 or RSal33209_2098 or RSal33209_2130 or RSal33209_3061 | -
(3R)-3-Hydroxytetradecanoyl-[acyl-carrier-protein]:NADP+ oxidoreductase | H(+) + 3-Oxotetradecanoyl-[acp] + NADPH ⇌ (3R)-3-Hydroxytetradecanoyl-[acyl-carrier protein] + NADP(+) | intracellular | 1.1.1.100, 2.3.1.85, 2.3.1.86 | RSal33209_1807 or RSal33209_2071 or RSal33209_2098 or RSal33209_2130 or RSal33209_3061 | -
(3R)-3-Hydroxydodecanoyl-[acyl-carrier-protein]:NADP+ oxidoreductase | H(+) + 3-Oxododecanoyl-[acp] + NADPH ⇌ (R)-3-Hydroxydodecanoyl-[acp] + NADP(+) | intracellular | 1.1.1.100, 2.3.1.85, 2.3.1.86 | RSal33209_1807 or RSal33209_2071 or RSal33209_2098 or RSal33209_2130 or RSal33209_3061 | -
(3R)-3-Hydroxydecanoyl-[acyl-carrier-protein]:NADP+ oxidoreductase | H(+) + 3-Oxodecanoyl-[acp] + NADPH ⇌ (3R)-3-Hydroxydecanoyl-[acyl-carrier protein] + NADP(+) | intracellular | 1.1.1.100, 2.3.1.85, 2.3.1.86 | RSal33209_1807 or RSal33209_2071 or RSal33209_2098 or RSal33209_2130 or RSal33209_3061 | -
(3R)-3-Hydroxyoctanoyl-[acyl-carrier-protein]:NADP+ oxidoreductase | H(+) + 3-Oxooctanoyl-[acp] + NADPH ⇌ (3R)-3-Hydroxyoctanoyl-[acyl-carrier protein] + NADP(+) | intracellular | 1.1.1.100, 2.3.1.85, 2.3.1.86 | RSal33209_1807 or RSal33209_2071 or RSal33209_2098 or RSal33209_2130 or RSal33209_3061 | -
(3R)-3-Hydroxyhexanoyl-[acyl-carrier-protein]:NADP+ oxidoreductase | H(+) + 3-Oxohexanoyl-[acp] + NADPH ⇌ (R)-3-Hydroxyhexanoyl-[acp] + NADP(+) | intracellular | 1.1.1.100, 2.3.1.85, 2.3.1.86 | RSal33209_1807 or RSal33209_2071 or RSal33209_2098 or RSal33209_2130 or RSal33209_3061 | -
(3R)-3-Hydroxybutanoyl-[acyl-carrier protein]:NADP+ oxidoreductase | H(+) + acetoacetyl-[acyl-carrier protein] + NADPH ⇌ NADP(+) + (3R)-3-Hydroxybutanoyl-[acyl-carrier protein] | intracellular | 1.1.1.100, 2.3.1.85, 2.3.1.86 | RSal33209_1807 or RSal33209_2071 or RSal33209_2098 or RSal33209_2130 or RSal33209_3061 | -
acetyl-CoA:[acyl-carrier-protein] S-acetyltransferase | CoA + acetyl-[acyl-carrier protein] ⇌ acetyl-CoA(4-) + holo-[acyl-carrier protein] | intracellular | 2.3.1.179, 2.3.1.180, 2.3.1.38, 2.3.1.41, 2.3.1.85, 2.3.1.86 | RSal33209_0082 or RSal33209_0083 or RSal33209_1101 or RSal33209_3283 | -
R07762 | CO(2) + 3-Oxostearoyl-[acp] + holo-[acyl-carrier protein] ⇌ carboxyacetyl-[acyl-carrier protein] + palmitoyl-[acyl-carrier protein] | intracellular | 2.3.1.179, 2.3.1.199, 2.3.1.41 | RSal33209_1099 | -
Acyl-[acyl-carrier-protein]:malonyl-[acyl-carrier-protein] C-acyltransferase (decarboxylating) | acetyl-[acyl-carrier protein] + carboxyacetyl-[acyl-carrier protein] ⇌ acetoacetyl-[acyl-carrier protein] + CO(2) + holo-[acyl-carrier protein] | intracellular | 2.3.1.179, 2.3.1.180, 2.3.1.41, 2.3.1.85, 2.3.1.86 | RSal33209_0082 or RSal33209_0083 or RSal33209_1101 or RSal33209_3283 or RSal33209_1099 | -
Tetradecanoyl-[acyl-carrier protein]:malonyl-[acyl-carrier-protein] C-acyltransferase (decarboxylating) | CO(2) + 3-oxopalmitoyl-[acyl-carrier protein] + holo-[acyl-carrier protein] ⇌ carboxyacetyl-[acyl-carrier protein] + myristoyl-[acyl-carrier protein] | intracellular | 2.3.1.179, 2.3.1.180, 2.3.1.41, 2.3.1.85, 2.3.1.86 | RSal33209_1099 | -
dodecanoyl-[acyl-carrier-protein]:malonyl-[acyl-carrier-protein] C-acyltransferase (decarboxylating) | CO(2) + 3-Oxotetradecanoyl-[acp] + holo-[acyl-carrier protein] ⇌ carboxyacetyl-[acyl-carrier protein] + a dodecanoyl-[acp] | intracellular | 2.3.1.179, 2.3.1.180, 2.3.1.41, 2.3.1.85, 2.3.1.86 | RSal33209_1099 | -
Dodecanoyl-[acyl-carrier-protein] hydrolase | H2O + a dodecanoyl-[acp] ⇌ H(+) + laurate + holo-[acyl-carrier protein] | intracellular | 3.1.2.14, 3.1.2.21 | - | -
Decanoyl-[acyl-carrier protein]:malonyl-[acyl-carrier-protein] C-acyltransferase (decarboxylating) | CO(2) + 3-Oxododecanoyl-[acp] + holo-[acyl-carrier protein] ⇌ decanoyl-[acyl-carrier protein] + carboxyacetyl-[acyl-carrier protein] | intracellular | 2.3.1.179, 2.3.1.180, 2.3.1.41, 2.3.1.85, 2.3.1.86 | RSal33209_1099 | -
Octanoyl-[acyl-carrier protein]:malonyl-[acyl-carrier-protein] C-acyltransferase (decarboxylating) | CO(2) + 3-Oxodecanoyl-[acp] + holo-[acyl-carrier protein] ⇌ carboxyacetyl-[acyl-carrier protein] + octanoyl-[acyl-carrier protein] | intracellular | 2.3.1.179, 2.3.1.180, 2.3.1.41, 2.3.1.85, 2.3.1.86 | RSal33209_1099 | -
hexanoyl-[acyl-carrier protein]:malonyl-[acyl-carrier-protein] C-acyltransferase (decarboxylating) | CO(2) + 3-Oxooctanoyl-[acp] + holo-[acyl-carrier protein] ⇌ carboxyacetyl-[acyl-carrier protein] + Hexanoyl-[acp] | intracellular | 2.3.1.179, 2.3.1.180, 2.3.1.41, 2.3.1.85, 2.3.1.86 | RSal33209_1099 | -
butyryl-[acyl-carrier protein]:malonyl-[acyl-carrier-protein] C-acyltransferase (decarboxylating) | CO(2) + 3-Oxohexanoyl-[acp] + holo-[acyl-carrier protein] ⇌ carboxyacetyl-[acyl-carrier protein] + Butyryl-[acp] | intracellular | 2.3.1.179, 2.3.1.180, 2.3.1.41, 2.3.1.85, 2.3.1.86 | RSal33209_1099 | -
Malonyl-CoA:[acyl-carrier-protein] S-malonyltransferase | CoA + carboxyacetyl-[acyl-carrier protein] ⇌ malonyl-CoA(5-) + holo-[acyl-carrier protein] | intracellular | 2.3.1.0, 2.3.1.39, 2.3.1.85, 2.3.1.86 | RSal33209_1102 | -
Acetyl-CoA:carbon-dioxide ligase (ADP-forming) | H(+) + malonyl-CoA(5-) + ADP + phosphate ⇌ acetyl-CoA(4-) + ATP + bicarbonate | intracellular | 6.4.1.2 | RSal33209_0551 or RSal33209_2957 | -
Palmitate:CoA ligase (AMP-forming) | diphosphate(3-) + AMP + palmitoyl-CoA ⇌ palmitate + CoA + ATP | intracellular | 6.2.1.12, 6.2.1.3 | RSal33209_0755 or RSal33209_2519 | -
Acyl-[acyl-carrier-protein],hydrogen-donor:oxygen oxidoreductase | Oleoyl-[acyl-carrier protein] + 2 H2O + an oxidized electron acceptor ⇌ Octadecanoyl-[acyl-carrier protein] + AH2 + dioxygen | intracellular | 1.14.19.2 | RSal33209_0894 | -